Alanine and Aspartate Metabolism in an organism or community that the file does not name
Subsystem of bin.2.permissive (franciscozorrilla/metaGEM), a genome-scale metabolic model of an organism or community that the file does not name. It holds 6 reactions and 6 genes.
The model file names no subsystems; reactions are grouped by the subsystem or pathway that their identifiers have in BiGG, VMH, KEGG or MetaCyc, so a group may be only a fragment of its pathway.

reaction | equation | compartment | EC | gene rule | PMID
ALAR: Alanine racemase | L-Alanine <-> D-Alanine | cytosol | 5.1.1.1 | NODE_690_length_1364_cov_2_766234 | -
ALATA_L: L-alanine transaminase | 2-Oxoglutarate + L-Alanine <-> L-Glutamate + Pyruvate | cytosol | 2.6.1.2 | NODE_191_length_3422_cov_2_928423 | -
ASPTA: Aspartate transaminase | 2-Oxoglutarate + L-Aspartate <-> L-Glutamate + Oxaloacetate | cytosol | 2.6.1.1 | NODE_117_length_4148_cov_2_672367 or NODE_191_length_3422_cov_2_928423 | -
ASNS2: Asparagine synthetase | L-Aspartate + ATP + Ammonium -> AMP + L-Asparagine + H+ + Diphosphate | cytosol | 6.3.1.1 | NODE_296_length_2773_cov_2_372333 | -
ASPO1: L-aspartate oxidase | L-Aspartate + H2O + O2 -> Hydrogen peroxide + Ammonium + Oxaloacetate | cytosol | 1.4.3.2 | NODE_133_length_4025_cov_2_838035 | -
ASPT: L-aspartase | L-Aspartate -> Fumarate + Ammonium | cytosol | 4.3.1.1 | NODE_90_length_4487_cov_3_160424 | -